AGORA2 Streptococcus agalactiae GB00679: Glycine, serine, alanine, and threonine metabolism
Organism: Streptococcus agalactiae GB00679
17 reactions and 19 genes.

1. O3-Acetyl-L-serine acetate-lyase (adding 3,4-dihydroxypyridin-1-yl) (ALSAR)
   3,4-Dihydroxypyridine + O-Acetyl-L-serine ⇌ 3-(3,4-Dihydroxypyridin-1-yl)-L-alanine + Acetate + 2 H+  (cytosol)
   Genes: SAG0339_RS110710 or WP_000262516.1

2. aspartate kinase, irreversible (ASPKi)
   L-aspartate + ATP → 4-Phospho-L-aspartate + ADP  (cytosol)
   Genes: 1154930.3.767.peg

3. aspartate-semialdehyde dehydrogenase (ASAD), EC 1.2.1.11
   L-Aspartate 4-semialdehyde + NADP+ + phosphate ⇌ 4-Phospho-L-aspartate + H+ + NADPH  (cytosol)
   Genes: 1154930.3.1254_2.peg

4. choline dehydrogenase (CHOLD), EC 1.1.1.-, 1.1.1.1
   Choline + NAD+ → betaine aldehyde + H+ + NADH  (cytosol)
   Genes: SAG0339_RS113420 or SAG0339_RS119970 or QOR44_RS07990 or SAG0339_RS113035

5. glycine cleavage complex (GCCb), EC 2.1.2.10
   S-Aminomethyldihydrolipoylprotein + 5,6,7,8-Tetrahydrofolate → Dihydrolipolprotein + 5,10-Methylenetetrahydrofolate + Ammonium  (cytosol)
   Genes: SAG0339_RS112910 or WP_000685109.1

6. Glycine Hydroxymethyltransferase, Reversible (GHMT2r), EC 2.1.2.1
   L-serine + 5,6,7,8-Tetrahydrofolate ⇌ Glycine + H2O + 5,10-Methylenetetrahydrofolate  (cytosol)
   Genes: 1154930.3.1235.peg

7. Threonine Aldolase (THRAr), EC 4.1.2.5
   L-threonine ⇌ Acetaldehyde + Glycine  (cytosol)
   Genes: 1154930.3.1683.peg

8. glycerate dehydrogenase (GLYD), EC 1.1.1.29
   H+ + 3-hydroxypyruvate + NADH ⇌ D-glycerate + NAD+  (cytosol)
   Genes: SAG0339_RS111970 or SAG0339_RS111970 or SAG0339_RS111970

9. Glycerate dehydrogenase (NADP) (GLYDy), EC 1.1.1.79, 1.1.1.81
   H+ + 3-hydroxypyruvate + NADPH ⇌ D-glycerate + NADP+  (cytosol)
   Genes: SAG0339_RS111970 or SAG0339_RS111970

10. homoserine dehydrogenase (NADH) (HSDx), EC 1.1.1.3
   L-homoserine + NAD+ ⇌ L-Aspartate 4-semialdehyde + H+ + NADH  (cytosol)
   Genes: 1154930.3.1190.peg

11. homoserine dehydrogenase (NADPH) (HSDy), EC 1.1.1.3
   L-homoserine + NADP+ ⇌ L-Aspartate 4-semialdehyde + H+ + NADPH  (cytosol)
   Genes: 1154930.3.1190.peg

12. homoserine kinase (HSK), EC 2.7.1.39
   ATP + L-homoserine → ADP + H+ + O-phosphonato-L-homoserine(2-)  (cytosol)
   Genes: 1154930.3.1191_6.peg

13. Threonine Synthase (THRS), EC 4.2.3.1
   H2O + O-phosphonato-L-homoserine(2-) → phosphate + L-threonine  (cytosol)
   Genes: 1154930.3.62.peg

14. L-Threonine Deaminase (THRD_L), EC 4.3.1.19
   L-threonine → 2-Oxobutanoate + Ammonium  (cytosol)

15. 3-Phospho-D-glycerateNAD+ 2-oxidoreductase (PGCDr), EC 1.1.1.95
   3-Phospho-D-glycerate + NAD+ ⇌ 3-phosphonatooxypyruvate(3-) + H+ + NADH  (cytosol)
   Genes: 1154930.3.1132.peg

16. Phosphoserine Transaminase (PSERT), EC 2.6.1.52
   3-phosphonatooxypyruvate(3-) + L-glutamate → 2-Oxoglutarate + O-Phospho-L-serine  (cytosol)
   Genes: 1154930.3.1130_2.peg

17. Phosphoserine Phosphatase (L-Serine) (PSP_L), EC 3.1.3.3
   H2O + O-Phospho-L-serine → phosphate + L-serine  (cytosol)
   Genes: 1154930.3.703_4.peg

Genes: SAG0339_RS110710, WP_000262516.1, 1154930.3.1254_2.peg, 1154930.3.767.peg, SAG0339_RS113420, SAG0339_RS119970, QOR44_RS07990, SAG0339_RS113035, SAG0339_RS112910, WP_000685109.1, 1154930.3.1235.peg, SAG0339_RS111970, 1154930.3.1190.peg, 1154930.3.1191_6.peg, 1154930.3.1132.peg, 1154930.3.1130_2.peg, 1154930.3.703_4.peg, 1154930.3.1683.peg, 1154930.3.62.peg